One subsystem of AGORA 1.03 Escherichia albertii TW07627, a genome-scale metabolic model of Escherichia albertii TW07627: 26 reactions and 41 genes.

1. 2-Oxogluterate synthase
   CO2 + NADH + Succinyl-CoA => 2-Oxoglutarate + CoA + NAD+  (cytosol)
   Genes: 502347.3.peg.210 or 502347.3.peg.211 or 502347.3.peg.311 or 502347.3.peg.312 or 502347.3.peg.313

2. alcohol dehydrogenase (glycerol), EC 1.1.1.21, 1.1.1.72
   D-Glyceraldehyde + H+ + NADH <=> Glycerol + NAD+  (cytosol)
   Genes: g.1841.peg.1809 or g.1841.peg.3037 or g.1841.peg.4673 or g.1841.peg.4602 or g.1841.peg.3072 or g.1841.peg.1935

3. Lactaldehyde Dehydrogenase, EC 1.2.1.22
   H2O + (S)-lactaldehyde + NAD+ => 2 H+ + (S)-lactate + NADH  (cytosol)
   Genes: g.1841.peg.3197

4. S lactate acetaldehyde lyase formate forming, irreversible
   (S)-lactate => acetaldehyde + Formate  (cytosol)
   Genes: g.1841.peg.3098

5. acetaldehyde dehydrogenase (acetylating), EC 1.2.1.10
   acetaldehyde + CoA + NAD+ <=> Acetyl-CoA + H+ + NADH  (cytosol)
   Genes: g.1841.peg.1809

6. Acetyl-CoA:carbon-dioxide ligase (ADP-forming)
   Acetyl-CoA + Carboxybiotin-carboxyl-carrier protein => Holocarboxylase (biotin covalent bound to Lys residue of apoC) + Malonyl-CoA  (cytosol)
   Genes: (g.1841.peg.2962) and (g.1841.peg.272)

7. phosphotransacetylase, EC 2.3.1.8
   Acetyl-CoA + phosphate <=> Acetyl phosphate + CoA  (cytosol)
   Genes: g.1841.peg.978

8. acetate kinase, EC 2.7.2.1, 2.7.2.15
   acetate + ATP <=> Acetyl phosphate + ADP  (cytosol)
   Genes: ((g.1841.peg.409 or g.1841.peg.4087)) or ((g.1841.peg.4087))

9. acylphosphatase (2), EC 3.6.1.7
   Acetyl phosphate + H2O => acetate + H+ + phosphate  (cytosol)
   Genes: g.1841.peg.2928

10. Pyrophosphate:acetate phosphotransferase
   acetate + Diphosphate => Acetyl phosphate + phosphate  (cytosol)
   Genes: g.1841.peg.2636

11. Formate-hydrogen lyase
   Formate + H+ => CO2 + Hydrogen  (cytosol)

12. L-Lactate dehydrogenase, irreversible
   2 Ferricytochrome c + (S)-lactate => 2 Ferrocytochrome C + 2 H+ + pyruvate  (cytosol)
   Genes: g.1841.peg.3898

13. D-Lactate Dehydrogenase, EC 1.1.1.28
   (R)-lactate + NAD+ <=> H+ + NADH + pyruvate  (cytosol)
   Genes: ((g.1841.peg.1224 or g.1841.peg.719)) or ((g.1841.peg.719 or g.1841.peg.1224))

14. pyruvate formate lyase, EC 2.3.1.54
   CoA + pyruvate => Acetyl-CoA + Formate  (cytosol)
   Genes: ((g.1841.peg.4303 or g.1841.peg.4437 or g.1841.peg.4060 or g.1841.peg.4566 or g.1841.peg.2829)) or ((g.1841.peg.2847 or g.1841.peg.4806 or g.1841.peg.4577))

15. pyruvate oxidase
   H2O + pyruvate + Ubiquinone-8 => acetate + CO2 + Ubiquinol-8  (cytosol)
   Genes: g.1841.peg.2778

16. L-Lactate dehydrogenase (ubiquinone), EC 1.1.2.3
   (S)-lactate + Ubiquinone-8 => pyruvate + Ubiquinol-8  (cytosol)
   Genes: g.1841.peg.3898

17. L-Lactate dehydrogenase (menaquinone), EC 1.1.2.3
   (S)-lactate + Menaquinone 8 => Menaquinol 8 + pyruvate  (cytosol)
   Genes: g.1841.peg.3898

18. Lactaldehyde reductase (glycolaldehyde)
   glycolaldehyde + H+ + NADH <=> 1,2-Ethanediol + NAD+  (cytosol)
   Genes: g.1841.peg.926

19. Dihydroxyacetone phosphotransferase, EC 2.7.1.121
   glycerone + Phosphoenolpyruvate => Dihydroxyacetone phosphate + pyruvate  (cytosol)
   Genes: ((g.1841.peg.3154)) or ((g.1841.peg.3154)) or ((g.1841.peg.3154)) or ((g.1841.peg.4398 or g.1841.peg.3324)) or ((g.1841.peg.3154))

20. Methylglyoxal Synthase, EC 4.2.3.3
   Dihydroxyacetone phosphate => methylglyoxal + phosphate  (cytosol)
   Genes: g.1841.peg.2352

21. Lactoylglutathione Lyase, EC 4.4.1.5
   Reduced glutathione + methylglyoxal => (R)-S-lactoylglutathionate(1-)  (cytosol)
   Genes: g.1841.peg.1767

22. Hydroxyacylglutathione Hydrolase, EC 3.1.2.6
   H2O + (R)-S-lactoylglutathionate(1-) => Reduced glutathione + H+ + (R)-lactate  (cytosol)
   Genes: g.1841.peg.2739

23. D-Lactate dehydrogenase irreversible
   2 Ferricytochrome c + (R)-lactate => 2 Ferrocytochrome C + 2 H+ + pyruvate  (cytosol)
   Genes: g.1841.peg.719 or g.1841.peg.1224

24. D-lactate dehydrogenase
   (R)-lactate + Ubiquinone-8 => pyruvate + Ubiquinol-8  (cytosol)
   Genes: g.1841.peg.1224 or g.1841.peg.719

25. phosphoenolpyruvate carboxylase, EC 4.1.1.31
   CO2 + H2O + Phosphoenolpyruvate => H+ + Oxaloacetate + phosphate  (cytosol)
   Genes: g.1841.peg.4623

26. Pyrophosphate:oxaloacetate carboxy-lyase (transphosphorylating)
   Oxaloacetate + Diphosphate => CO2 + Phosphoenolpyruvate + phosphate  (cytosol)
   Genes: g.1841.peg.4027

Subsystem: Pyruvate metabolism